Model Exported from COBRA Toolbox (emilpaulitz/PCM): glycerolipid metabolism
Organism: an organism or community that the file does not name
6 reactions and 2 genes.

reaction | equation | compartment | EC | gene rule | PMID
ATP:glycerol 3-phosphotransferase | Adenosine 5-triphosphate + Glycerol + 0.448082 prot_standard => Adenosine 5-diphosphate + H+, proton + sn-Glycerol 3-phosphate | chloroplast | 2.7.1.30 | - | -
ATP:glycerol 3-phosphotransferase (reversible) | Adenosine 5-diphosphate + H+, proton + sn-Glycerol 3-phosphate + 0.448082 prot_standard => Adenosine 5-triphosphate + Glycerol | chloroplast | 2.7.1.30 | - | -
glycerol:NAD+ oxidoreductase | Glycerol + Nicotinamide adenine dinucleotide + 0.448082 prot_standard => Nicotinamide adenine dinucleotide - reduced + H+, proton + D-Glyceraldehyde | chloroplast | 1.1.1.21, 1.1.1.72 | - | -
UDP-sulfoquinovose synthase | UDP-Glucose + H+, proton + Sulfite + 123.381 prot_G00984 => H2O, water + UDP-6-sulfoquinovose | chloroplast | 3.13.1.1 | ATAre_2_4G39890 | -
D-glyceraldehyde:NAD+ oxidoreductase | H2O, water + D-Glyceraldehyde + Nicotinamide adenine dinucleotide + 0.933783 prot_Q8W033 => Nicotinamide adenine dinucleotide - reduced + 2 H+, proton + Glycerate | chloroplast | 1.2.1.3 | At4g34240 | -
glycerol:NADP+ oxidoreductase | Nicotinamide adenine dinucleotide phosphate + Glycerol + 0.448082 prot_standard => Nicotinamide adenine dinucleotide phosphate - reduced + H+, proton + D-Glyceraldehyde | chloroplast | 1.1.1.2, 1.1.1.21, 1.1.1.372, 1.1.1.72 | - | -

Genes: At4g34240, ATAre_2_4G39890